One subsystem of AGORA2 Staphylococcus aureus M0877, a genome-scale metabolic model of Staphylococcus aureus M0877, version 2.01: 22 reactions and 26 genes.

1. aldehyde dehydrogenase (aminoacetaldehyde, nad[c]), EC 1.2.1.3
   Aminoacetaldehyde + H2O + NAD+ <-> Glycine + 2 H+ + NADH  (cytosol)
   Genes: B466_RS10215 or B466_RS09335

2. acetoin dehydrogenase, EC 1.1.1.5
   (R)-Acetoin + NAD+ -> Diacetyl + H+ + NADH  (cytosol)
   Genes: B466_RS05970

3. 2-Oxogluterate synthase, EC 1.2.4.2, 1.8.1.4, 2.3.1.61
   CO2 + NADH + Succinyl-CoA -> 2-Oxoglutarate + CoA + NAD+  (cytosol)
   Genes: B466_RS12740 or B466_RS12745

4. alcohol dehydrogenase (glycerol), EC 1.1.1.1
   D-Glyceraldehyde + H+ + NADH <-> Glycerol + NAD+  (cytosol)
   Genes: B466_RS05870 or B466_RS16610

5. Dihydroxyacetone phosphotransferase, EC 2.7.1.121
   glycerone + Phosphoenolpyruvate -> Dihydroxyacetone phosphate + Pyruvate  (cytosol)
   Genes: B466_RS16395 or B466_RS16395 or B466_RS16400 or B466_RS16405

6. D-Lactate Dehydrogenase, EC 1.1.1.28
   D-lactate + NAD+ <-> H+ + NADH + Pyruvate  (cytosol)
   Genes: B466_RS07390 or B466_RS07210

7. pyruvate formate lyase, EC 2.3.1.54
   CoA + Pyruvate -> Acetyl-CoA + Formate  (cytosol)
   Genes: B466_RS05540 or B466_RS05535

8. acetaldehyde dehydrogenase (acetylating), EC 1.2.1.10
   Acetaldehyde + CoA + NAD+ <-> Acetyl-CoA + H+ + NADH  (cytosol)
   Genes: B466_RS05870

9. Acetyl-CoA:carbon-dioxide ligase (ADP-forming), EC 6.4.1.2
   Acetyl-CoA + Carboxybiotin-carboxyl-carrier protein -> Holocarboxylase (biotin covalent bound to Lys residue of apoC) + Malonyl-CoA  (cytosol)
   Genes: B466_RS11435 and B466_RS11440

10. phosphotransacetylase, EC 2.3.1.8
   Acetyl-CoA + phosphate <-> Acetyl phosphate + CoA  (cytosol)
   Genes: B466_RS16700

11. acetate kinase, EC 2.7.2.1
   Acetate + ATP <-> Acetyl phosphate + ADP  (cytosol)
   Genes: B466_RS11380

12. acylphosphatase (2), EC 3.6.1.7
   Acetyl phosphate + H2O -> Acetate + H+ + phosphate  (cytosol)
   Genes: B466_RS12795

13. pyruvate oxidase, EC 1.2.2.2
   H2O + Pyruvate + Ubiquinone-8 -> Acetate + CO2 + Ubiquinol-8  (cytosol)
   Genes: B466_RS07310 or B466_RS07310

14. pyruvate decarboxylase, EC 4.1.1.1
   H+ + Pyruvate -> Acetaldehyde + CO2  (cytosol)
   Genes: B466_RS05685

15. Hydroxyacylglutathione Hydrolase, EC 3.1.2.6
   H2O + (R)-S-lactoylglutathionate(1-) -> Reduced glutathione + H+ + D-lactate  (cytosol)
   Genes: B466_RS12140

16. D-Lactate dehydrogenase irreversible, EC 1.1.2.4, 1.1.2.5
   2 Ferricytochrome c + D-lactate -> 2 Ferrocytochrome C + 2 H+ + Pyruvate  (cytosol)
   Genes: B466_RS07210 or B466_RS07390

17. D-lactate dehydrogenase, EC 1.1.2.4
   D-lactate + Ubiquinone-8 -> Pyruvate + Ubiquinol-8  (cytosol)
   Genes: B466_RS07390 or B466_RS07210

18. Lactaldehyde Dehydrogenase, EC 1.2.1.22
   H2O + (S)-lactaldehyde + NAD+ -> 2 H+ + L-lactate + NADH  (cytosol)
   Genes: B466_RS05775

19. L-Lactate dehydrogenase, irreversible
   2 Ferricytochrome c + L-lactate -> 2 Ferrocytochrome C + 2 H+ + Pyruvate  (cytosol)
   Genes: B466_RS07025 or B466_RS05440

20. L-Lactate dehydrogenase (ubiquinone), EC 1.1.2.3
   L-lactate + Ubiquinone-8 -> Pyruvate + Ubiquinol-8  (cytosol)
   Genes: B466_RS05440 or B466_RS07025

21. L-Lactate dehydrogenase (menaquinone), EC 1.1.2.3
   L-lactate + Menaquinone 8 -> Menaquinol 8 + Pyruvate  (cytosol)
   Genes: B466_RS05440 or B466_RS07025

22. Malic Enzyme (NADP), EC 1.1.1.40
   L-malate + NADP+ -> CO2 + NADPH + Pyruvate  (cytosol)
   Genes: B466_RS11430

Subsystem: Pyruvate metabolism